One subsystem of eciCG875 (xueliang20/MPECMM), a genome-scale metabolic model of Corynebacterium glutamicum ATCC 13032: 37 reactions and 12 genes.
The model file names no subsystems; reactions are grouped by the subsystem or pathway that their identifiers have in BiGG, VMH, KEGG or MetaCyc, so a group may be only a fragment of its pathway.

reaction | equation | compartment | EC | gene rule | PMID
homoserine O-acetyltransferase | Acetyl-CoA + L-Homoserine → CoA + O-Acetyl-L-homoserine | cytosol | 2.3.1.31 | cg0754 and cg0961 | - Closed in the default model.
O-acetylhomoserine aminocarboxypropyltransferase | O-Acetyl-L-homoserine + Methanethiol → Acetate + L-Homocysteine | cytosol | 2.5.1.49 | cg0755 | - Closed in the default model.
methionine synthase | L-Homocysteine + 5-Methyltetrahydrofolate → H+ + L-Methionine + 5,6,7,8-Tetrahydrofolate | cytosol | 2.1.1.13 | cg1701 and cg1290 | - Closed in the default model.
methionine adenosyltransferase | ATP + H2O + L-Methionine → Phosphate + Diphosphate + S-Adenosyl-L-methionine | cytosol | 2.5.1.6 | cg1806 | - Closed in the default model.
Homocysteine S-methyltransferase | L-Homocysteine + S-Adenosyl-L-methionine → H+ + L-Methionine + S-Adenosyl-L-homocysteine | cytosol | 2.1.1, 2.1.1.10 | - | -
S-adenosylhomocysteine nucleosidase | H2O + S-Adenosyl-L-homocysteine → Adenine + S-Ribosyl-L-homocysteine | cytosol | 3.2.2.9 | cg3102 | - Closed in the default model.
Adenosylhomocysteinase | H2O + S-Adenosyl-L-homocysteine → Adenosine + L-Homocysteine | cytosol | 3.3.1.1 | - | - Closed in the default model.
Cystathionine beta synthase | L-Homocysteine + L-Serine → H2O + L-Cystathionine | cytosol | 4.2.1.22 | - | -
cystathionine b-lyase | H2O + L-Cystathionine → Pyruvate + L-Homocysteine + Ammonium | cytosol | 4.4.1.8 | cg2536 | - Closed in the default model.
Methionine synthase | L-Homocysteine [cytosol] + 5-Methyltetrahydrofolate [cytosol] + 3.35618e-05 prot_Q8NQD1 → H+ [cytosol] + L-Methionine [cytosol] + 5,6,7,8-Tetrahydrofolate [cytosol] | several | 2.1.1.13 | - | -
Methionine oxidation (spontaneous) | L-Methionine + Hydrogen peroxide → H2O + L-Methionine Sulfoxide | cytosol | - | - | -
L-methionine-S-oxide reductase | Reduced thioredoxin + L-Methionine Sulfoxide → H2O + L-Methionine + Oxidized thioredoxin | cytosol | 1.8.4.5 | cg3423 or cg3236 | -
Methionine oxidation 2 (spontaneous) | L-Methionine + Hydrogen peroxide → H2O + L-methionine-R-sulfoxide | cytosol | - | - | -
L-methionine-R-sulfoxide reductase | Reduced thioredoxin + L-methionine-R-sulfoxide → H2O + L-Methionine + Oxidized thioredoxin | cytosol | 1.8.4.14 | - | -
Methionine adenosyltransferase | ATP [cytosol] + H2O [cytosol] + L-Methionine [cytosol] + 0.000217524 prot_Q9K5E4 → Phosphate [cytosol] + Diphosphate [cytosol] + S-Adenosyl-L-methionine [cytosol] | several | 2.5.1.6 | - | -
Methionine synthase | L-Homocysteine [cytosol] + 5-Methyltetrahydrofolate [cytosol] + 0.000114072 prot_Q8NRB3 → H+ [cytosol] + L-Methionine [cytosol] + 5,6,7,8-Tetrahydrofolate [cytosol] | several | 2.1.1.13 | - | -
Methionine synthase | L-Homocysteine [cytosol] + 5-Methyltetrahydrofolate [cytosol] + 1.39563e-05 prot_Q8NNQ9 → H+ [cytosol] + L-Methionine [cytosol] + 5,6,7,8-Tetrahydrofolate [cytosol] | several | 2.1.1.13 | - | -
Cystathionine g lyase | H2O + L-Cystathionine → Ammonium + L-Cysteine + 2-Oxobutanoate | cytosol | 4.4.1.1 | - | -
cystathionine gamma-synthase | L-Cysteine + O-Succinyl-L-homoserine → H+ + Succinate + L-Cystathionine | cytosol | 2.5.1.48 | cg2687 and cg3086 | - Closed in the default model.
Cystathionine b-lyase | H2O [cytosol] + L-Cystathionine [cytosol] + 9.0016e-06 prot_Q8NN95 → Pyruvate [cytosol] + L-Homocysteine [cytosol] + Ammonium [cytosol] | several | 4.4.1.8 | - | -
O-succinylhomoserine lyase (L-cysteine) | L-Cysteine [cytosol] + O-Succinyl-L-homoserine [cytosol] + 1.40317e-05 prot_Q79VD9 → H+ [cytosol] + Succinate [cytosol] + L-Cystathionine [cytosol] | several | 2.5.1.48 | - | -
O-succinylhomoserine lyase (L-cysteine) | L-Cysteine [cytosol] + O-Succinyl-L-homoserine [cytosol] + 1.82835e-06 prot_Q8NM00 → H+ [cytosol] + Succinate [cytosol] + L-Cystathionine [cytosol] | several | 2.5.1.48 | - | -
S-adenosylhomocysteine nucleosidase | H2O [cytosol] + S-Adenosyl-L-homocysteine [cytosol] + 9.41907e-05 prot_Q8NLY4 → Adenine [cytosol] + S-Ribosyl-L-homocysteine [cytosol] | several | 3.2.2.9 | - | -
Adenosylhomocysteinase | H2O [cytosol] + S-Adenosyl-L-homocysteine [cytosol] + 3.48127e-05 prot_Q8NSC4 → Adenosine [cytosol] + L-Homocysteine [cytosol] | several | 3.3.1.1 | - | -
O acetylhomoserine  thiol  lyase | O-Acetyl-L-homoserine + Methanethiol → H+ + Acetate + L-Methionine | cytosol | 2.5.1.49 | - | - Closed in the default model.
O acetylhomoserine  thiol  lyase | Hydrogen sulfide + O-Acetyl-L-homoserine → H+ + Acetate + L-Homocysteine | cytosol | 2.5.1.49 | - | - Closed in the default model.
O acetylhomoserine  thiol  lyase | O-Acetyl-L-homoserine [cytosol] + Methanethiol [cytosol] + 1.16713e-06 prot_Q79VI4 → H+ [cytosol] + Acetate [cytosol] + L-Methionine [cytosol] | several | 2.5.1.49 | - | -
O acetylhomoserine  thiol  lyase | Hydrogen sulfide [cytosol] + O-Acetyl-L-homoserine [cytosol] + 1.40317e-05 prot_Q79VD9 → H+ [cytosol] + Acetate [cytosol] + L-Homocysteine [cytosol] | several | 2.5.1.49 | - | -
O acetylhomoserine  thiol  lyase | Hydrogen sulfide [cytosol] + O-Acetyl-L-homoserine [cytosol] + 1.82835e-06 prot_Q8NM00 → H+ [cytosol] + Acetate [cytosol] + L-Homocysteine [cytosol] | several | 2.5.1.49 | - | -
O-succinylhomoserine lyase (H2S) | Hydrogen sulfide + O-Succinyl-L-homoserine → H+ + Succinate + L-Homocysteine | cytosol | 2.5.1.-, 2.5.1.48 | - | - Closed in the default model.
O succinylhomoserine lyase  elimination   reversible | H2O + O-Succinyl-L-homoserine → H+ + Succinate + Ammonium + 2-Oxobutanoate | cytosol | 2.5.1.48, 4.2.99.9, 4.3.1 | - | - Closed in the default model.
Homoserine O-succinyltransferase | Acetyl-CoA [cytosol] + L-Homoserine [cytosol] + 4.12188e-05 prot_O68640 → CoA [cytosol] + O-Acetyl-L-homoserine [cytosol] | several | 2.3.1.46 | - | -
O-succinylhomoserine lyase (H2S) | Hydrogen sulfide [cytosol] + O-Succinyl-L-homoserine [cytosol] + 1.40317e-05 prot_Q79VD9 → H+ [cytosol] + Succinate [cytosol] + L-Homocysteine [cytosol] | several | 2.5.1.-, 2.5.1.48 | - | -
O succinylhomoserine lyase  elimination   reversible | H2O [cytosol] + O-Succinyl-L-homoserine [cytosol] + 1.40317e-05 prot_Q79VD9 → H+ [cytosol] + Succinate [cytosol] + Ammonium [cytosol] + 2-Oxobutanoate [cytosol] | several | 2.5.1.48, 4.2.99.9, 4.3.1 | - | -
Homoserine O-succinyltransferase | Acetyl-CoA [cytosol] + L-Homoserine [cytosol] + 3.14395e-05 prot_Q8NS43 → CoA [cytosol] + O-Acetyl-L-homoserine [cytosol] | several | 2.3.1.46 | - | -
O-succinylhomoserine lyase (H2S) | Hydrogen sulfide [cytosol] + O-Succinyl-L-homoserine [cytosol] + 1.82835e-06 prot_Q8NM00 → H+ [cytosol] + Succinate [cytosol] + L-Homocysteine [cytosol] | several | 2.5.1.-, 2.5.1.48 | - | -
O succinylhomoserine lyase  elimination   reversible | H2O [cytosol] + O-Succinyl-L-homoserine [cytosol] + 1.82835e-06 prot_Q8NM00 → H+ [cytosol] + Succinate [cytosol] + Ammonium [cytosol] + 2-Oxobutanoate [cytosol] | several | 2.5.1.48, 4.2.99.9, 4.3.1 | - | -

Subsystem: Methionine Metabolism